Other Amino Acid Metabolism in Thiobacimonas profunda JLT2016
Subsystem of EMBL GEMs Thiobacimonas profunda JLT2016, a genome-scale metabolic model of Thiobacimonas profunda JLT2016. It holds 3 reactions and 5 genes.
The model file names no subsystems; reactions are grouped by the subsystem or pathway that their identifiers have in BiGG, VMH, KEGG or MetaCyc, so a group may be only a fragment of its pathway.

reaction | equation | compartment | EC | gene rule | PMID
CHOLD: Choline dehydrogenase | Choline + NAD+ → Betaine aldehyde + H+ + NADH | cytosol | 1.1.1.1 | WP_076623112.1 | -
DALAOX: D amino acid oxidase | D-Alanine + H2O + O2 → Hydrogen peroxide + Ammonium + Pyruvate | cytosol | 1.4.3.3 | WP_076624529.1 | -
GTMLT: G glutamyltransferase | L-Alanine + Reduced glutathione → Cys-Gly + 5 L Glutamyl L alanine | cytosol | 2.3.2.2 | WP_076623200.1 or (WP_076625068.1 and WP_083697755.1) | -

Genes: WP_076623112.1, WP_076624529.1, WP_076623200.1, WP_076625068.1, WP_083697755.1